Lactobacillus acetotolerans strain UBA4829 (Tjmoutinho/Lactobacillus): Fatty acid biosynthesis
Organism: Lactobacillus acetotolerans
10 reactions and 3 genes.
The model file names no subsystems; reactions are grouped by the subsystem or pathway that their identifiers have in BiGG, VMH, KEGG or MetaCyc, so a group may be only a fragment of its pathway.

1. [Acyl-carrier-protein] acetyltransferase
   CoA + H+ + hexadecanoyl-acp ⇌ Palmitoyl-CoA + ACP  (cytosol)
   Genes: 1600_._19_._peg_._206

2. Malonyl-CoA:[acyl-carrier-protein] S-malonyltransferase, EC 2.3.1.39, 2.3.1.85, 2.3.1.86
   H+ + Malonyl-CoA + ACP ⇌ CoA + Malonyl-acyl-carrierprotein-  (cytosol)
   Genes: 1600_._19_._peg_._206

3. butyryl-[acyl-carrier protein]:malonyl-[acyl-carrier-protein] C-acyltransferase (decarboxylating), EC 2.3.1.179, 2.3.1.180, 2.3.1.41
   Butyryl-ACP + Malonyl-acyl-carrierprotein- → CO2 + 3-Oxohexanoyl-[acp] + ACP  (cytosol)
   Genes: 1600_._19_._peg_._204 and 1600_._19_._peg_._208

4. acetyl-CoA:[acyl-carrier-protein] S-acetyltransferase, EC 2.3.1.179, 2.3.1.180, 2.3.1.38
   Acetyl-CoA + ACP ⇌ CoA + Acetyl-ACP  (cytosol)
   Genes: 1600_._19_._peg_._204 and 1600_._19_._peg_._208

5. Acyl-[acyl-carrier-protein]:malonyl-[acyl-carrier-protein] C-acyltransferase (decarboxylating), EC 2.3.1.179, 2.3.1.180, 2.3.1.41
   Malonyl-acyl-carrierprotein- + Acetyl-ACP → CO2 + Acetoacetyl-ACP + ACP  (cytosol)
   Genes: 1600_._19_._peg_._204 and 1600_._19_._peg_._208

6. hexanoyl-[acyl-carrier protein]:malonyl-[acyl-carrier-protein] C-acyltransferase (decarboxylating), EC 2.3.1.179, 2.3.1.180, 2.3.1.41
   H+ + Hexanoyl-ACP + Malonyl-acyl-carrierprotein- → CO2 + 3-oxooctanoyl-acp + ACP  (cytosol)
   Genes: 1600_._19_._peg_._204 and 1600_._19_._peg_._208

7. Decanoyl-[acyl-carrier protein]:malonyl-[acyl-carrier-protein] C-acyltransferase (decarboxylating), EC 2.3.1.179, 2.3.1.180, 2.3.1.41
   Decanoyl-ACP + Malonyl-acyl-carrierprotein- → CO2 + 3-oxododecanoyl-acp + ACP  (cytosol)
   Genes: 1600_._19_._peg_._204 and 1600_._19_._peg_._208

8. dodecanoyl-[acyl-carrier-protein]:malonyl-[acyl-carrier-protein] C-acyltransferase (decarboxylating), EC 2.3.1.179, 2.3.1.180, 2.3.1.41
   Dodecanoyl-ACP + Malonyl-acyl-carrierprotein- → CO2 + 3-oxotetradecanoyl-acp + ACP  (cytosol)
   Genes: 1600_._19_._peg_._204 and 1600_._19_._peg_._208

9. Tetradecanoyl-[acyl-carrier protein]:malonyl-[acyl-carrier-protein] C-acyltransferase (decarboxylating), EC 2.3.1.179, 2.3.1.180, 2.3.1.41
   Myristoyl-ACP + Malonyl-acyl-carrierprotein- → CO2 + 3-oxohexadecanoyl-acp + ACP  (cytosol)
   Genes: 1600_._19_._peg_._204 and 1600_._19_._peg_._208

10. Octanoyl-[acyl-carrier protein]:malonyl-[acyl-carrier-protein] C-acyltransferase (decarboxylating), EC 2.3.1.179, 2.3.1.180, 2.3.1.41
   Octanoyl-ACP + Malonyl-acyl-carrierprotein- → CO2 + 3-oxodecanoyl-acp + ACP  (cytosol)
   Genes: 1600_._19_._peg_._204 and 1600_._19_._peg_._208